# Starch and sucrose metabolism - Neisseria mucosa ATCC 19696
KEGG pathway nmj00500
Organism: Neisseria mucosa ATCC 19696 (Prokaryotes > Bacteria > Betaproteobacteria > Neisseria)
Genes are placed on KEGG's reference pathway by orthology. The organism may not use every step.
Class: Metabolism > Carbohydrate metabolism

Glycogen degradation, glycogen => glucose-6P (module M00855, partly present):
(1) Starch => D-Glucose 1-phosphate. Starch + Orthophosphate <=> Amylose + D-Glucose 1-phosphate (R02111, EC 2.4.1.1). Catalysed by glycogen phosphorylase: NM96_04835; glycogen debranching enzyme: glgX (NM96_04840).
(2) D-Glucose 1-phosphate <=> D-Glucose 6-phosphate (R08639, EC 5.4.2.2). Catalysed by phosphomannomutase / phosphoglucomutase: NM96_06210.

Further reactions:
Amylose <=> Starch (R02110, EC 2.4.1.18). Catalysed by 1,4-alpha-glucan branching enzyme: NM96_05775.
D-Glucose 1-phosphate => UDP-glucose. UTP + D-Glucose 1-phosphate <=> Diphosphate + UDP-glucose (R00289, EC 2.7.7.9). Catalysed by UTP--glucose-1-phosphate uridylyltransferase: galU (NM96_07370).
D-Glucose => D-Glucose 6-phosphate. ATP + D-Glucose <=> ADP + D-Glucose 6-phosphate (R00299, EC 2.7.1.2). Catalysed by glucokinase: NM96_08260.
beta-D-Glucose 1-phosphate <=> D-Glucose 6-phosphate (R11310, EC 5.4.2.6). Catalysed by beta-phosphoglucomutase: pgmB (NM96_09005).
D-Glucose 6-phosphate <=> D-Fructose 6-phosphate (R00771, EC 5.3.1.9). Catalysed by glucose-6-phosphate isomerase: NM96_08275, NM96_09700.
Maltose => D-Glucose + beta-D-Glucose 1-phosphate. Maltose + Orthophosphate <=> D-Glucose + beta-D-Glucose 1-phosphate (R01555, EC 2.4.1.8). Catalysed by maltose phosphorylase: NM96_09010.
D-Fructose => D-Fructose 6-phosphate. ATP + D-Fructose <=> ADP + D-Fructose 6-phosphate (R00760, EC 2.7.1.4). Catalysed by fructokinase: NM96_07305.
Sucrose => D-Fructose + Amylose. Sucrose + Amylose <=> D-Fructose + Amylose (R01823, EC 2.4.1.4). Catalysed by amylosucrase: NM96_02705.
